One subsystem of Path2Models BMID000000142671, a genome-scale metabolic model of Bacillus subtilis BEST7613: 52 reactions and 72 genes.
The model assigns no subsystems; reactions are grouped by the KEGG pathway of their KEGG reaction, so a group may be only a fragment of its pathway. Arrows are two-way because the pipeline did not curate directions.

- H(+) + L-glutamine zwitterion + ADP + phosphate <=> NH4(+) + ATP + L-glutamate in the intracellular. L-Glutamate:ammonia ligase (ADP-forming) (EC 6.3.1.2), encoded by BEST7613_1839 or BEST7613_3462 or BEST7613_5833 or BEST7613_0242 or BEST7613_2792 or BEST7613_3198. KEGG R00253.
- H2O + NAD(+) + L-glutamate <=> H(+) + NADH(2-) + NH4(+) + 2-oxoglutarate in the intracellular. L-glutamate:NAD+ oxidoreductase (deaminating) (EC 1.4.1.2, 1.4.1.3, 1.4.1.4), encoded by BEST7613_3849 or BEST7613_6930 or BEST7613_4717 or BEST7613_0622 or BEST7613_0947 or BEST7613_1552 or BEST7613_3567 or BEST7613_3568 or BEST7613_3787 or BEST7613_5459. KEGG R00243.
- H2O + NADP(+) + L-glutamate <=> H(+) + NH4(+) + 2-oxoglutarate + NADPH in the intracellular. L-Glutamate:NADP+ oxidoreductase (deaminating) (EC 1.4.1.13, 1.4.1.2, 1.4.1.3, 1.4.1.4), encoded by BEST7613_4717 or BEST7613_0622 or BEST7613_0947 or BEST7613_1552 or BEST7613_3567 or BEST7613_3568 or BEST7613_3787 or BEST7613_3849 or BEST7613_5459 or BEST7613_6930. KEGG R00248.
- L-ornithinium(1+) + 2-oxoglutarate <=> L-glutamic 5-semialdehyde zwitterion + L-glutamate in the intracellular. L-Ornithine:2-oxo-acid aminotransferase (EC 2.6.1.13), encoded by BEST7613_7193. KEGG R00667.
- H2O + L-glutamic 5-semialdehyde zwitterion + NAD(+) <=> 2 H(+) + NADH(2-) + L-glutamate in the intracellular. L-Glutamate 5-semialdehyde:NAD+ oxidoreductase (EC 1.5.1.12), encoded by BEST7613_0320 or BEST7613_5982 or BEST7613_6929. KEGG R00245.
- H2O + L-glutamine zwitterion <=> NH4(+) + L-glutamate in the intracellular. L-Glutamine amidohydrolase (EC 1.4.1.13, 1.4.7.1, 3.5.1.2, 3.5.1.38, 4.3.3.6, 6.3.5.4, 6.3.5.5), encoded by BEST7613_0242 or BEST7613_2792 or BEST7613_3198 or BEST7613_1839 or BEST7613_3462 or BEST7613_5833. KEGG R00256.
- 2 H2O + (S)-1-pyrroline-5-carboxylate + NAD(+) <=> H(+) + NADH(2-) + L-glutamate in the intracellular. (S)-1-pyrroline-5-carboxylate:NAD+ oxidoreductase (EC 1.5.1.-, 1.5.1.12), encoded by BEST7613_0320 or BEST7613_5982 or BEST7613_6929. KEGG R00707.
- 2 H2O + (S)-1-pyrroline-5-carboxylate + NADP(+) <=> H(+) + NADPH + L-glutamate in the intracellular. (S)-1-pyrroline-5-carboxylate:NADP+ oxidoreductase (EC 1.5.1.12), encoded by BEST7613_0320 or BEST7613_5982 or BEST7613_6929. KEGG R00708.
- H(+) + CoA + N-acetyl-L-glutamate(2-) <=> acetyl-CoA(4-) + L-glutamate in the intracellular. acetyl-CoA:L-glutamate N-acetyltransferase (EC 2.1.4.1, 2.3.1.1), encoded by BEST7613_1108 or BEST7613_6151. KEGG R00259.
- H(+) + N-acetylputrescinium + CoA <=> putrescine + acetyl-CoA(4-) in the intracellular. acetyl-CoA:putrescine N-acetyltransferase (EC 2.3.1.57), encoded by BEST7613_4153. KEGG R01154.
- H(+) + spermidine(3+) + 5'-S-methyl-5'-thioadenosine <=> putrescine + S-adenosylmethioninaminium in the intracellular. S-adenosylmethioninamine:putrescine 3-aminopropyltransferase (EC 2.5.1.16), encoded by BEST7613_6901. KEGG R01920.
- H(+) + S-adenosyl-L-methionine <=> CO(2) + S-adenosylmethioninaminium in the intracellular. S-adenosyl-L-methionine carboxy-lyase [(5-deoxy-5-adenosyl)(3-aminopropyl)methylsulfonium-forming] (EC 4.1.1.50), encoded by BEST7613_5218. KEGG R00178.
- H(+) + 5'-S-methyl-5'-thioadenosine + spermine(4+) <=> spermidine(3+) + S-adenosylmethioninaminium in the intracellular. S-adenosylmethioninamine:spermidine 3-aminopropyltransferase (EC 2.5.1.16, 2.5.1.22), encoded by BEST7613_6901. KEGG R02869.
- H(+) + carboxyspermidine <=> spermidine(3+) + CO(2) in the intracellular. carboxyspermidine carboxy-lyase (spermidine-forming) (EC 4.1.1.-, 4.1.1.96), encoded by BEST7613_2412. KEGG R09081.
- 2 H(+) + urea + H2O <=> CO(2) + 2 NH4(+) in the intracellular. Urea amidohydrolase (EC 3.5.1.5), encoded by BEST7613_1867 or BEST7613_2672 or BEST7613_5861 or BEST7613_6813 or BEST7613_6814 or BEST7613_6815. KEGG R00131.
- 2 H(+) + carbamoyl phosphate(2-) + ADP <=> CO(2) + NH4(+) + ATP in the intracellular. ATP:carbamate phosphotransferase (EC 2.7.2.2), encoded by BEST7613_4340. KEGG R00150.
- H(+) + L-argininium(1+) <=> CO(2) + agmatinium(2+) in the intracellular. L-arginine carboxy-lyase (agmatine-forming) (EC 4.1.1.19), encoded by BEST7613_1353 or BEST7613_4522. KEGG R00566.
- H2O + agmatinium(2+) <=> urea + putrescine in the intracellular. Agmatine amidinohydrolase (EC 3.5.3.11), encoded by BEST7613_1482 or BEST7613_2089 or BEST7613_6900. KEGG R01157.
- putrescine + acetate <=> N-acetylputrescinium + H2O in the intracellular. N-Acetylputrescine acetylhydrolase (EC 3.5.1.62), encoded by BEST7613_4153. KEGG R01156.
- H(+) + NH4(+) + 4-acetamidobutanal + hydrogen peroxide <=> H(+) + N-acetylputrescinium + H2O + dioxygen in the intracellular. N-Acetylputrescine:oxygen oxidoreductase(deaminating)(flavin-containing) (EC 1.4.3.4), encoded by BEST7613_3634 or BEST7613_5587. KEGG R04025.
- H(+) + dioxygen + NADPH + L-argininium(1+) <=> H(+) + N(omega)-hydroxyarginine + H2O + NADP(+) in the intracellular. L-Arginine,NADPH:oxygen oxidoreductase (N-(omega)-hydroxyarginine-forming) (EC 1.14.13.165, 1.14.13.39), encoded by BEST7613_0755. KEGG R00558.
- H(+) + N-acetyl-L-gamma-glutamyl phosphate(3-) + NADPH <=> 2-acetamido-5-oxopentanoate + NADP(+) + phosphate in the intracellular. N-acetyl-L-glutamate-5-semialdehyde:NADP+ 5-oxidoreductase (phosphrylating) (EC 1.2.1.38), encoded by BEST7613_1107 or BEST7613_4916. KEGG R03443.
- 2 H(+) + (S)-1-pyrroline-5-carboxylate + NADPH <=> L-proline + NADP(+) in the intracellular. L-Proline:NADP+ 5-oxidoreductase (EC 1.5.1.2), encoded by BEST7613_1296 or BEST7613_3571 or BEST7613_3934 or BEST7613_4527 or BEST7613_0319 or BEST7613_5982 or BEST7613_6427. KEGG R01251.
- H(+) + H(+) + NADPH + 1-pyrroline-3-hydroxy-5-carboxylate <=> NADP(+) + trans-4-hydroxy-L-proline zwitterion in the intracellular. trans-4-Hydroxy-L-proline:NADP+ 5-oxidoreductase (EC 1.5.1.12, 1.5.1.2), encoded by BEST7613_1296 or BEST7613_3571 or BEST7613_3934 or BEST7613_4527. KEGG R03293.
- H(+) + H(+) + NADH(2-) + 1-pyrroline-3-hydroxy-5-carboxylate <=> NAD(+) + trans-4-hydroxy-L-proline zwitterion in the intracellular. trans-4-Hydroxy-L-proline:NAD+ 5-oxidoreductase (EC 1.5.1.12, 1.5.1.2), encoded by BEST7613_1296 or BEST7613_3571 or BEST7613_3934 or BEST7613_4527. KEGG R03291.
- H(+) + FADH2 + 1-pyrroline-3-hydroxy-5-carboxylate <=> trans-4-hydroxy-L-proline zwitterion + FAD in the intracellular. trans-4-Hydroxy-L-proline:(acceptor) oxidoreductase (EC 1.5.-.-, 1.5.1.12, 1.5.99.8), encoded by BEST7613_1296 or BEST7613_3571 or BEST7613_3934 or BEST7613_4527. KEGG R03295.
- H(+) + H(+) + NADH(2-) + (S)-1-pyrroline-5-carboxylate <=> L-proline + NAD(+) in the intracellular. L-Proline:NAD+ 5-oxidoreductase (EC 1.5.1.2, 1.5.99.8), encoded by BEST7613_1296 or BEST7613_3571 or BEST7613_3934 or BEST7613_4527 or BEST7613_0319 or BEST7613_5982 or BEST7613_6427. KEGG R01248.
- 2 H2O + NAD(+) + 1-pyrroline-3-hydroxy-5-carboxylate <=> H(+) + NADH(2-) + 4-hydroxy-L-glutamate(1-) in the intracellular. L-1-Pyrroline-3-hydroxy-5-carboxylate:NAD+ oxidoreductase (EC 1.5.1.-, 1.5.1.12), encoded by BEST7613_0320 or BEST7613_5982 or BEST7613_6929. KEGG R04444.
- 2 H2O + NADP(+) + 1-pyrroline-3-hydroxy-5-carboxylate <=> H(+) + 4-hydroxy-L-glutamate(1-) + NADPH in the intracellular. L-1-Pyrroline-3-hydroxy-5-carboxylate:NADP+ oxidoreductase (EC 1.5.1.12), encoded by BEST7613_0320 or BEST7613_5982 or BEST7613_6929. KEGG R04445.
- H2O + L-4-hydroxyglutamate semialdehyde + NAD(+) <=> 2 H(+) + NADH(2-) + 4-hydroxy-L-glutamate(1-) in the intracellular. L-erythro-4-Hydroxyglutamate:NAD+ oxidoreductase (EC 1.5.1.12, 1.5.99.8), encoded by BEST7613_0320 or BEST7613_5982 or BEST7613_6929 or BEST7613_0319 or BEST7613_6427. KEGG R05051.
- 2-oxoglutarate + 4-hydroxy-L-glutamate(1-) <=> L-glutamate + D-4-hydroxy-2-oxoglutarate in the intracellular. L-erythro-4-hydroxyglutamate:2-oxoglutarate aminotransferase (EC 2.6.1.1, 2.6.1.23), encoded by BEST7613_0622 or BEST7613_0947 or BEST7613_3787 or BEST7613_5459 or BEST7613_0956. KEGG R05052.
- 4-hydroxy-L-glutamate(1-) + oxaloacetate <=> D-4-hydroxy-2-oxoglutarate + D-aspartate(1-) in the intracellular. D-Aspartate:2-oxoglutarate aminotransferase (EC 2.6.1.21), encoded by BEST7613_0956 or BEST7613_0622 or BEST7613_0947 or BEST7613_3787 or BEST7613_5459. KEGG R05053.
- pyruvate + glyoxylate <=> D-4-hydroxy-2-oxoglutarate in the intracellular. D-4-Hydroxy-2-oxoglutarate glyoxylate-lyase (EC 4.1.1.3, 4.1.2.14, 4.1.3.16), encoded by BEST7613_3762 or BEST7613_4840. KEGG R00471.
- L-ornithinium(1+) + N-acetyl-L-glutamate(2-) <=> N(2)-acetyl-L-ornithine zwitterion + L-glutamate in the intracellular. N2-Acetyl-L-ornithine:L-glutamate N-acetyltransferase (EC 2.3.1.35), encoded by BEST7613_1108 or BEST7613_6151 or BEST7613_3251 or BEST7613_3708. KEGG R02282.
- H2O + N(2)-acetyl-L-ornithine zwitterion <=> L-ornithinium(1+) + acetate in the intracellular. N2-Acetyl-L-ornithine amidohydrolase (EC 3.5.1.14, 3.5.1.16), encoded by BEST7613_3251 or BEST7613_3708 or BEST7613_1108 or BEST7613_6151. KEGG R00669.
- H(+) + L-citrulline zwitterion + phosphate <=> L-ornithinium(1+) + carbamoyl phosphate(2-) in the intracellular. Carbamoyl-phosphate:L-ornithine carbamoyltransferase (EC 2.1.3.3), encoded by BEST7613_1113 or BEST7613_4624. KEGG R01398.
- H2O + L-argininium(1+) <=> L-ornithinium(1+) + urea in the intracellular. L-Arginine amidinohydrolase (EC 3.5.3.1), encoded by BEST7613_7191. KEGG R00551.
- 3 H(+) + carbamoyl phosphate(2-) + 2 ADP + phosphate <=> CO(2) + NH4(+) + H2O + 2 ATP in the intracellular. Carbon-dioxide:ammonia ligase (ADP-forming,carbamate-phosphorylating) (EC 6.3.4.16), encoded by BEST7613_4340. KEGG R00149.
- H(+) + carboxynorspermidine <=> CO(2) + bis(3-azaniumylpropyl)azanium in the intracellular. carboxynorspermidine carboxy-lyase (norspermidine-forming) (EC 4.1.1.-, 4.1.1.96), encoded by BEST7613_2412. KEGG R09082.
- H2O + 4-guanidiniumylbutanamide(1+) <=> 4-guanidinobutanoic acid zwitterion + NH4(+) in the intracellular. 4-Guanidinobutanamide amidohydrolase (EC 3.5.1.4), encoded by BEST7613_4949. KEGG R03180.
- H2O + L-argininium(1+) <=> NH4(+) + L-citrulline zwitterion in the intracellular. L-Arginine iminohydrolase (EC 3.5.3.15, 3.5.3.6), encoded by BEST7613_0755. KEGG R00552.
- H(+) + diphosphate(3-) + AMP + (N(omega)-L-arginino)succinate(1-) <=> L-citrulline zwitterion + ATP + L-aspartate(1-) in the intracellular. L-Citrulline:L-aspartate ligase (AMP-forming) (EC 6.3.4.5), encoded by BEST7613_4352. KEGG R01954.
- H(+) + 2 H2O + 2 L-citrulline zwitterion + 2 nitric oxide + NADP(+) <=> 2 H(+) + 2 N(omega)-hydroxyarginine + 2 dioxygen + NADPH in the intracellular. N-(omega)-Hydroxyarginine,NADPH:oxygen oxidoreductase (nitric-oxide-forming) (EC 1.14.13.165, 1.14.13.39), encoded by BEST7613_0755. KEGG R00111.
- 4 H2O + 2 L-citrulline zwitterion + 2 nitric oxide + 3 NADP(+) <=> H(+) + 4 dioxygen + 3 NADPH + 2 L-argininium(1+) in the intracellular. L-Arginine,NADPH:oxygen oxidoreductase (nitric-oxide-forming) (EC 1.14.13.165, 1.14.13.39), encoded by BEST7613_0755. KEGG R00557.
- L-argininium(1+) + fumarate(2-) <=> (N(omega)-L-arginino)succinate(1-) in the intracellular. 2-(Nomega-L-arginino)succinate arginine-lyase (fumarate-forming) (EC 4.3.2.1), encoded by BEST7613_2075 or BEST7613_5263. KEGG R01086.
- H2O + N-acetyl-L-citrullinate <=> L-citrulline zwitterion + acetate in the intracellular. N-acetyl-L-citrulline amidohydrolase (EC 3.5.1.16, 3.5.1.-), encoded by BEST7613_3251 or BEST7613_3708. KEGG R09107.
- ATP + L-glutamate <=> L-gamma-glutamyl phosphate(2-) + ADP in the intracellular. ATP:L-glutamate 5-phosphotransferase (EC 2.7.2.11), encoded by BEST7613_1881 or BEST7613_3015 or BEST7613_3570. KEGG R00239.
- H(+) + L-gamma-glutamyl phosphate(2-) + NADPH <=> L-glutamic 5-semialdehyde zwitterion + NADP(+) + phosphate in the intracellular. L-glutamate-5-semialdehyde:NADP+ 5-oxidoreductase (phosphorylating) (EC 1.2.1.41), encoded by BEST7613_3016 or BEST7613_5079 or BEST7613_5413. KEGG R03313.
- H(+) + AH2 + (S)-1-pyrroline-5-carboxylate <=> L-proline + an oxidized electron acceptor in the intracellular. L-proline:(acceptor) oxidoreductase (EC 1.5.99.8), encoded by BEST7613_0319 or BEST7613_5982 or BEST7613_6427 or BEST7613_1296 or BEST7613_3571 or BEST7613_3934 or BEST7613_4527. KEGG R01253.
- H2O + a peptide <=> L-proline + a peptide in the intracellular. R00135 (EC 3.4.11.5), encoded by BEST7613_0367. KEGG R00135.
- ATP + N-acetyl-L-glutamate(2-) <=> N-acetyl-L-gamma-glutamyl phosphate(3-) + ADP in the intracellular. ATP:N-acetyl-L-glutamate 5-phosphotransferase (EC 2.7.2.8), encoded by BEST7613_1109 or BEST7613_2149. KEGG R02649.
- creatinine + H2O <=> creatine zwitterion in the intracellular. Creatinine amidohydrolase (EC 3.5.2.10), encoded by BEST7613_1326 or BEST7613_4864. KEGG R01884.

Subsystem: Arginine and proline metabolism